One subsystem of AGORA 1.03 Paraprevotella clara YIT 11840, a genome-scale metabolic model of Paraprevotella clara YIT 11840: 9 reactions and 8 genes.

1. anthranilate synthase, EC 4.1.3.27
   chorismate + L-glutamine -> anthranilate + L-glutamate(1-) + H+ + pyruvate  (cytosol)
   Genes: 762968.3.peg.2484 or 762968.3.peg.2485

2. anthranilate phosphoribosyltransferase, EC 2.4.2.18
   anthranilate + 5-Phospho-alpha-D-ribose 1-diphosphate -> Diphosphate + N-(5-Phospho-D-ribosyl)anthranilate  (cytosol)
   Genes: 762968.3.peg.2489

3. phosphoribosylanthranilate isomerase, EC 5.3.1.24
   N-(5-Phospho-D-ribosyl)anthranilate <-> 1-(2-Carboxyphenylamino)-1-deoxy-D-ribulose 5-phosphate  (cytosol)
   Genes: 762968.3.peg.2491

4. indole-3-glycerol-phosphate synthase, EC 4.1.1.48
   1-(2-Carboxyphenylamino)-1-deoxy-D-ribulose 5-phosphate + H+ -> C-(3-Indolyl)-glycerol 3-phosphate + CO2 + H2O  (cytosol)
   Genes: 762968.3.peg.2490

5. tryptophan synthase (indoleglycerol phosphate), EC 4.2.1.20
   C-(3-Indolyl)-glycerol 3-phosphate + L-serine -> Glyceraldehyde 3-phosphate + H2O + L-tryptophan  (cytosol)
   Genes: 762968.3.peg.2483 or 762968.3.peg.2492

6. tryptophan transaminase, EC 2.6.1.27
   2-Oxoglutarate + L-tryptophan <-> L-glutamate(1-) + Indolepyruvate  (cytosol)
   Genes: 762968.3.peg.1331

7. tryptophan synthase (indoleglycerol phosphate), EC 4.1.2.8, 4.2.1.20
   C-(3-Indolyl)-glycerol 3-phosphate -> Glyceraldehyde 3-phosphate + Indole  (cytosol)
   Genes: 762968.3.peg.2483 or 762968.3.peg.2492

8. tryptophan synthase (indole), EC 4.2.1.122, 4.2.1.20
   Indole + L-serine -> H2O + L-tryptophan  (cytosol)
   Genes: 762968.3.peg.2483 or 762968.3.peg.2492

9. anthranilate synthase 2, EC 4.1.3.27
   chorismate + Ammonium -> anthranilate + H2O + H+ + pyruvate  (cytosol)
   Genes: 762968.3.peg.2484 or 762968.3.peg.2485

Subsystem: Tryptophan metabolism